1965664.0 (lanl/friendlyNets): genome-scale metabolic model of Flavonifractor sp. An9
File 1965664.0.xml in the GitHub repository lanl/friendlyNets.

The model has 1063 reactions, 1040 metabolites and 656 genes. Metabolites by compartment: cytosol 943, extracellular space 97.
The model file names no subsystems; reactions are grouped by the subsystem or pathway that their identifiers have in BiGG, VMH, KEGG or MetaCyc, so a group may be only a fragment of its pathway.

Subsystems (reactions, genes):
- Reactions with no subsystem: 251, 188
- Transport: 111, 85
- Exchange and demand reactions: 100, 0
- Purine metabolism: 59, 47
- Pyrimidine metabolism: 59, 38
- Porphyrin and chlorophyll metabolism: 32, 25
- Fatty acid biosynthesis: 24, 13
- Glycine, serine and threonine metabolism: 17, 18
- Cysteine and methionine metabolism: 15, 18
- Arginine and proline metabolism: 14, 13
- Alanine, aspartate and glutamate metabolism: 14, 19
- Lysine biosynthesis: 14, 12
- Amino sugar and nucleotide sugar metabolism: 13, 15
- Fatty acid elongation: 13, 10
- Terpenoid backbone biosynthesis: 13, 8
- Glycolysis / Gluconeogenesis: 12, 20
- Nicotinate and nicotinamide metabolism: 12, 10
- Galactose metabolism: 12, 10
- Pantothenate and CoA biosynthesis: 11, 11
- Pentose and glucuronate interconversions: 11, 10
- Thiamine metabolism: 11, 10
- Ubiquinone and other terpenoid-quinone biosynthesis: 11, 4
- Histidine metabolism: 10, 11
- One carbon pool by folate: 10, 8
- Valine, leucine and isoleucine biosynthesis: 10, 9
- Phenylalanine, tyrosine and tryptophan biosynthesis: 10, 10
- Valine, leucine and isoleucine degradation: 10, 14
- Riboflavin metabolism: 9, 5
- Pentose phosphate pathway: 9, 9
- biotin biosynthesis I: 9, 4
- Peptidoglycan biosynthesis: 7, 7
- Citrate cycle (TCA cycle): 7, 6
- Propanoate metabolism: 7, 14
- Starch and sucrose metabolism: 6, 7
- Vitamin B6 metabolism: 6, 5
- Lysine degradation: 5, 7
- Pyruvate metabolism: 5, 5
- Biotin metabolism: 5, 1
- Butanoate metabolism: 5, 8
- molybdenum cofactor biosynthesis: 5, 8
- Methane metabolism: 4, 5
- Glycerophospholipid metabolism: 4, 4
- Benzoate degradation: 3, 5
- Glyoxylate and dicarboxylate metabolism: 3, 3
- Glycerolipid metabolism: 3, 6
- Fatty Acid Degradation: 3, 10
- Fructose and mannose metabolism: 3, 3
- Phenylalanine metabolism: 3, 12
- Carbon fixation in photosynthetic organisms: 3, 5
- Nitrogen metabolism: 3, 1
- Tryptophan metabolism: 3, 3
- D-Glutamine and D-glutamate metabolism: 3, 3
- Sulfur metabolism: 3, 2
- superpathway of chorismate metabolism: 3, 0
- ubiquinol-8 biosynthesis (eukaryotic): 3, 0
- glycine biosynthesis II: 3, 0
- Taurine and hypotaurine metabolism: 2, 4
- Inositol phosphate metabolism: 2, 2
- Streptomycin biosynthesis: 2, 4
- Tyrosine metabolism: 2, 1
- adenosylcobalamin biosynthesis II (aerobic): 2, 1
- D-Alanine metabolism: 2, 5
- long-chain fatty acid activation: 2, 2
- thiazole biosynthesis II (aerobic bacteria): 2, 2
- L-methionine biosynthesis I: 2, 0
- (aminomethyl)phosphonate degradation: 1, 2
- 2-deoxy-D-glucose 6-phosphate degradation: 1, 1
- poly(ribitol phosphate) wall teichoic acid biosynthesis I (B. subtilis): 1, 1
- L-lysine biosynthesis I: 1, 2
- Butirosin and neomycin biosynthesis: 1, 1
- rubber biosynthesis: 1, 1
- glycerol degradation V: 1, 1
- Glutathione metabolism: 1, 3
- Folate biosynthesis: 1, 2
- ATP biosynthesis: 1, 7
- Synthesis and degradation of ketone bodies: 1, 4
- ophiobolin F biosynthesis: 1, 2
- enterobacterial common antigen biosynthesis: 1, 1
- Selenocompound metabolism: 1, 1
- Aminobenzoate degradation: 1, 2
- Lipopolysaccharide biosynthesis: 1, 2
- 9-decynoate biosynthesis: 1, 2
- sedoheptulose bisphosphate bypass: 1, 2
- thiamine diphosphate biosynthesis I (E. coli): 1, 2
- base-degraded thiamine salvage: 1, 2
- thiazole biosynthesis I (facultative anaerobic bacteria): 1, 1
- S-methyl-5'-thioadenosine degradation III: 1, 1
- methylerythritol phosphate pathway I: 1, 1
- glycogen degradation I: 1, 1
- L-lysine degradation VII: 1, 0
- trehalose biosynthesis I: 1, 0
- pyridoxal 5'-phosphate biosynthesis II: 1, 0
- mixed acid fermentation: 1, 0
- L-cysteine degradation II: 1, 0
- superpathway of phospholipid biosynthesis I (bacteria): 1, 0
- superpathway of phospholipid biosynthesis II (plants): 1, 0

Biomass reaction biomass: 0.00719528 Siroheme + 0.00719528 Mn2+ + 0.00309563 glycerol teichoic acid (n=45), linked, unsubstituted + 0.0251172 Phosphatidylglycerol dioctadecanoyl + 0.00719528 Sulfate + 0.00309563 Stearoyllipoteichoic acid (n=24), linked, glucose substituted + 0.0251172 phosphatidylethanolamine dioctadecanoyl + 0.00719528 Heme + 0.0251172 Stearoylcardiolipin (B. subtilis) + 0.00309563 glycerol teichoic acid (n=45), linked, D-ala substituted + 0.00309563 tcam + 0.00719528 Ca2+ + 0.00719528 Zn2+ + 0.00309563 Stearoyllipoteichoic acid (n=24), linked, D-alanine substituted + 0.00719528 Cl- + 0.00309563 glycerol teichoic acid (n=45), linked, glucose substituted + 0.00719528 2-Demethylmenaquinone 8 + 0.0116907 dGTP + 0.00719528 S-Adenosyl-L-methionine + 0.409331 Glycine + 0.176189 L-Phenylalanine + RNA transcription + Protein biosynthesis + 0.161028 L-Proline + 0.00719528 Calomide + 0.00719528 Tetrahydrofolate + 0.00719528 FAD + 0.0544956 L-Tryptophan + 0.0151845 TTP + 0.0424026 GTP + 0.11104 L-Tyrosine + 0.186842 L-Threonine + 0.00309563 Stearoyllipoteichoic acid (n=24), linked, unsubstituted + 0.267561 L-Alanine + 0.0261242 CTP + 0.261005 L-Glutamine + 41.2914 ATP + 0.00719528 NADP + 0.056954 L-Cysteine + 0.00719528 Fe2+ + 0.00719528 BIOT + 0.193398 L-Arginine + 0.00719528 Putrescine + 0.34746 L-Leucine + 0.00719528 UDP-N-acetylglucosamine + 0.00719528 CoA + 0.00719528 ACP + 0.00719528 Spermidine + 0.00309563 Stearoyllipoteichoic acid (n=24), linked, N-acetyl-D-glucosamine + 0.148326 L-Aspartate + 0.00719528 TPP + 0.00719528 Mg + 0.00309563 Bactoprenyl diphosphate + 0.00719528 NAD + DNA replication + 0.261005 L-Glutamate + 0.00309563 Peptidoglycan polymer (n subunits) + 0.0151845 dATP + 0.00719528 FMN + 0.00719528 K+ + 0.216753 L-Serine + 0.00719528 GSH + 0.00719528 Menaquinone 8 + 0.307716 L-Valine + 0.148326 L-Asparagine + 41.257 H+ + 0.0819482 L-Histidine + 0.113498 L-Methionine + 0.0116907 dCTP + 0.00719528 Riboflavin + 0.270429 L-Isoleucine + 0.0282247 UTP + 0.00719528 5-Methyltetrahydrofolate + 0.00719528 fe3 + 0.323695 L-Lysine + 0.00719528 10-Formyltetrahydrofolate + 0.00719528 Ubiquinone-8 + 0.00719528 Co2+ + 0.00719528 Cu2+ + 0.00719528 Pyridoxal phosphate => Biomass + 0.00719528 Cobinamide + 41.2498 Phosphate + 0.00719528 apo-ACP + 0.00719528 Dimethylbenzimidazole + 41.257 ADP + 0.0123825 Peptidoglycan polymer (n-1 subunits) + 45.354 H2O + 0.184897 PPi